A KEGG organism pathway
Organism: Aerococcus urinae (Prokaryotes > Bacteria > Bacilli > Aerococcus)
The steps and any description are KEGG's general ones. This genome's genes are matched to them by orthology.
Only part of this genome's gene assignments is listed here.

Reaction sequence 1
1) Acetyl-[acyl-carrier protein] + Malonyl-[acyl-carrier protein] => Acetoacetyl-[acp]. Acetyl-[acyl-carrier protein] + Malonyl-[acyl-carrier protein] <=> Acetoacetyl-[acp] + CO2 + Acyl-carrier protein (R04355, EC 2.3.1.179). Catalysed by 3-oxoacyl-[acyl-carrier-protein] synthase II: AWM73_04855.
2) Acetoacetyl-[acp] => (3R)-3-Hydroxybutanoyl-[acyl-carrier protein]. (3R)-3-Hydroxybutanoyl-[acyl-carrier protein] + NADP+ <=> Acetoacetyl-[acp] + NADPH + H+ (R04533, EC 1.1.1.100). Catalysed by 3-oxoacyl-[acyl-carrier protein] reductase: AWM73_02440, AWM73_04090, AWM73_04860, AWM73_07955.
3) (3R)-3-Hydroxybutanoyl-[acyl-carrier protein] => But-2-enoyl-[acyl-carrier protein]. (3R)-3-Hydroxybutanoyl-[acyl-carrier protein] <=> But-2-enoyl-[acyl-carrier protein] + H2O (R04428, EC 4.2.1.59). Catalysed by 3-hydroxyacyl-[acyl-carrier-protein] dehydratase: AWM73_04845.
4) But-2-enoyl-[acyl-carrier protein] => Butyryl-[acp]. Butyryl-[acp] + NAD+ <=> But-2-enoyl-[acyl-carrier protein] + NADH + H+ (R04429, EC 1.3.1.9). Catalysed by enoyl-[acyl-carrier protein] reductase II: AWM73_04870, AWM73_08280.
5) Butyryl-[acp] + Malonyl-[acyl-carrier protein] => 3-Oxohexanoyl-[acp]. Butyryl-[acp] + Malonyl-[acyl-carrier protein] <=> 3-Oxohexanoyl-[acp] + CO2 + Acyl-carrier protein (R04952, EC 2.3.1.179). Catalysed by 3-oxoacyl-[acyl-carrier-protein] synthase II: AWM73_04855.
6) 3-Oxohexanoyl-[acp] => (3R)-3-Hydroxyhexanoyl-[acyl-carrier protein]. (3R)-3-Hydroxyhexanoyl-[acyl-carrier protein] + NADP+ <=> 3-Oxohexanoyl-[acp] + NADPH + H+ (R04953, EC 1.1.1.100). Catalysed by 3-oxoacyl-[acyl-carrier protein] reductase: AWM73_02440, AWM73_04090, AWM73_04860, AWM73_07955.
7) (3R)-3-Hydroxyhexanoyl-[acyl-carrier protein] => trans-Hex-2-enoyl-[acp]. (3R)-3-Hydroxyhexanoyl-[acyl-carrier protein] <=> trans-Hex-2-enoyl-[acp] + H2O (R04954, EC 4.2.1.59). Catalysed by 3-hydroxyacyl-[acyl-carrier-protein] dehydratase: AWM73_04845.
8) trans-Hex-2-enoyl-[acp] => Hexanoyl-[acp]. Hexanoyl-[acp] + NAD+ <=> trans-Hex-2-enoyl-[acp] + NADH + H+ (R04955, EC 1.3.1.9). Catalysed by enoyl-[acyl-carrier protein] reductase II: AWM73_04870, AWM73_08280.
9) Hexanoyl-[acp] + Malonyl-[acyl-carrier protein] => 3-Oxooctanoyl-[acp]. Hexanoyl-[acp] + Malonyl-[acyl-carrier protein] <=> 3-Oxooctanoyl-[acp] + CO2 + Acyl-carrier protein (R04957, EC 2.3.1.179). Catalysed by 3-oxoacyl-[acyl-carrier-protein] synthase II: AWM73_04855.
10) 3-Oxooctanoyl-[acp] => (3R)-3-Hydroxyoctanoyl-[acyl-carrier protein]. (3R)-3-Hydroxyoctanoyl-[acyl-carrier protein] + NADP+ <=> 3-Oxooctanoyl-[acp] + NADPH + H+ (R04536, EC 1.1.1.100). Catalysed by 3-oxoacyl-[acyl-carrier protein] reductase: AWM73_02440, AWM73_04090, AWM73_04860, AWM73_07955.
11) (3R)-3-Hydroxyoctanoyl-[acyl-carrier protein] => trans-Oct-2-enoyl-[acp]. (3R)-3-Hydroxyoctanoyl-[acyl-carrier protein] <=> trans-Oct-2-enoyl-[acp] + H2O (R04537, EC 4.2.1.59). Catalysed by 3-hydroxyacyl-[acyl-carrier-protein] dehydratase: AWM73_04845.
12) trans-Oct-2-enoyl-[acp] => Octanoyl-[acp]. Octanoyl-[acp] + NAD+ <=> trans-Oct-2-enoyl-[acp] + NADH + H+ (R04958, EC 1.3.1.9). Catalysed by enoyl-[acyl-carrier protein] reductase II: AWM73_04870, AWM73_08280.
13) Octanoyl-[acp] + Malonyl-[acyl-carrier protein] => 3-Oxodecanoyl-[acp]. Octanoyl-[acp] + Malonyl-[acyl-carrier protein] <=> 3-Oxodecanoyl-[acp] + CO2 + Acyl-carrier protein (R04960, EC 2.3.1.179). Catalysed by 3-oxoacyl-[acyl-carrier-protein] synthase II: AWM73_04855.
14) 3-Oxodecanoyl-[acp] => (3R)-3-Hydroxydecanoyl-[acyl-carrier protein]. (3R)-3-Hydroxydecanoyl-[acyl-carrier protein] + NADP+ <=> 3-Oxodecanoyl-[acp] + NADPH (R04534, EC 1.1.1.100). Catalysed by 3-oxoacyl-[acyl-carrier protein] reductase: AWM73_02440, AWM73_04090, AWM73_04860, AWM73_07955.
15) (3R)-3-Hydroxydecanoyl-[acyl-carrier protein] => trans-Dec-2-enoyl-[acp]. (3R)-3-Hydroxydecanoyl-[acyl-carrier protein] <=> trans-Dec-2-enoyl-[acp] + H2O (R04535, EC 4.2.1.59). Catalysed by 3-hydroxyacyl-[acyl-carrier-protein] dehydratase: AWM73_04845.
16) trans-Dec-2-enoyl-[acp] => Decanoyl-[acp]. Decanoyl-[acp] + NAD+ <=> trans-Dec-2-enoyl-[acp] + NADH + H+ (R04961, EC 1.3.1.9). Catalysed by enoyl-[acyl-carrier protein] reductase II: AWM73_04870, AWM73_08280.
17) Decanoyl-[acp] + Malonyl-[acyl-carrier protein] => 3-Oxododecanoyl-[acp]. Decanoyl-[acp] + Malonyl-[acyl-carrier protein] <=> 3-Oxododecanoyl-[acp] + CO2 + Acyl-carrier protein (R04963, EC 2.3.1.179). Catalysed by 3-oxoacyl-[acyl-carrier-protein] synthase II: AWM73_04855.
18) 3-Oxododecanoyl-[acp] => (3R)-3-Hydroxydodecanoyl-[acyl-carrier protein]. (3R)-3-Hydroxydodecanoyl-[acyl-carrier protein] + NADP+ <=> 3-Oxododecanoyl-[acp] + NADPH + H+ (R04964, EC 1.1.1.100). Catalysed by 3-oxoacyl-[acyl-carrier protein] reductase: AWM73_02440, AWM73_04090, AWM73_04860, AWM73_07955.
19) (3R)-3-Hydroxydodecanoyl-[acyl-carrier protein] => trans-Dodec-2-enoyl-[acp]. (3R)-3-Hydroxydodecanoyl-[acyl-carrier protein] <=> trans-Dodec-2-enoyl-[acp] + H2O (R04965, EC 4.2.1.59). Catalysed by 3-hydroxyacyl-[acyl-carrier-protein] dehydratase: AWM73_04845.
20) trans-Dodec-2-enoyl-[acp] => Dodecanoyl-[acyl-carrier protein]. Dodecanoyl-[acyl-carrier protein] + NAD+ <=> trans-Dodec-2-enoyl-[acp] + NADH + H+ (R04724, EC 1.3.1.9). Catalysed by enoyl-[acyl-carrier protein] reductase II: AWM73_04870, AWM73_08280.
21) Dodecanoyl-[acyl-carrier protein] + Malonyl-[acyl-carrier protein] => 3-Oxotetradecanoyl-[acp]. Dodecanoyl-[acyl-carrier protein] + Malonyl-[acyl-carrier protein] <=> 3-Oxotetradecanoyl-[acp] + CO2 + Acyl-carrier protein (R04726, EC 2.3.1.179). Catalysed by 3-oxoacyl-[acyl-carrier-protein] synthase II: AWM73_04855.
22) 3-Oxotetradecanoyl-[acp] => (3R)-3-Hydroxytetradecanoyl-[acyl-carrier protein]. (3R)-3-Hydroxytetradecanoyl-[acyl-carrier protein] + NADP+ <=> 3-Oxotetradecanoyl-[acp] + NADPH + H+ (R04566, EC 1.1.1.100). Catalysed by 3-oxoacyl-[acyl-carrier protein] reductase: AWM73_02440, AWM73_04090, AWM73_04860, AWM73_07955.
23) (3R)-3-Hydroxytetradecanoyl-[acyl-carrier protein] => trans-Tetradec-2-enoyl-[acp]. (3R)-3-Hydroxytetradecanoyl-[acyl-carrier protein] <=> trans-Tetradec-2-enoyl-[acp] + H2O (R04568, EC 4.2.1.59). Catalysed by 3-hydroxyacyl-[acyl-carrier-protein] dehydratase: AWM73_04845.
24) trans-Tetradec-2-enoyl-[acp] => Tetradecanoyl-[acp]. Tetradecanoyl-[acp] + NAD+ <=> trans-Tetradec-2-enoyl-[acp] + NADH + H+ (R04966, EC 1.3.1.9). Catalysed by enoyl-[acyl-carrier protein] reductase II: AWM73_04870, AWM73_08280.
25) Tetradecanoyl-[acp] + Malonyl-[acyl-carrier protein] => 3-Oxohexadecanoyl-[acp]. Tetradecanoyl-[acp] + Malonyl-[acyl-carrier protein] <=> 3-Oxohexadecanoyl-[acp] + CO2 + Acyl-carrier protein (R04968, EC 2.3.1.179). Catalysed by 3-oxoacyl-[acyl-carrier-protein] synthase II: AWM73_04855.
26) 3-Oxohexadecanoyl-[acp] => (3R)-3-Hydroxypalmitoyl-[acyl-carrier protein]. (3R)-3-Hydroxypalmitoyl-[acyl-carrier protein] + NADP+ <=> 3-Oxohexadecanoyl-[acp] + NADPH + H+ (R04543, EC 1.1.1.100). Catalysed by 3-oxoacyl-[acyl-carrier protein] reductase: AWM73_02440, AWM73_04090, AWM73_04860, AWM73_07955.
27) (3R)-3-Hydroxypalmitoyl-[acyl-carrier protein] => trans-Hexadec-2-enoyl-[acp]. (3R)-3-Hydroxypalmitoyl-[acyl-carrier protein] <=> trans-Hexadec-2-enoyl-[acp] + H2O (R04544, EC 4.2.1.59). Catalysed by 3-hydroxyacyl-[acyl-carrier-protein] dehydratase: AWM73_04845.
28) trans-Hexadec-2-enoyl-[acp] => Hexadecanoyl-[acp]. Hexadecanoyl-[acp] + NAD+ <=> trans-Hexadec-2-enoyl-[acp] + NADH + H+ (R04969, EC 1.3.1.9). Catalysed by enoyl-[acyl-carrier protein] reductase II: AWM73_04870, AWM73_08280.

Reaction sequence 2 (genes listed for only part of it)
1) Acetyl-CoA => Malonyl-CoA. ATP + Acetyl-CoA + HCO3- <=> ADP + Orthophosphate + Malonyl-CoA (R00742, EC 6.4.1.2). Catalysed by acetyl-CoA carboxylase, biotin carboxylase subunit: AWM73_04840; acetyl-CoA carboxylase carboxyl transferase subunit alpha: AWM73_04830; acetyl-CoA carboxylase carboxyl transferase subunit beta: AWM73_04835.
2) Malonyl-CoA => Malonyl-[acyl-carrier protein]. Malonyl-CoA + Acyl-carrier protein <=> CoA + Malonyl-[acyl-carrier protein] (R01626, EC 2.3.1.39). Catalysed by [acyl-carrier-protein] S-malonyltransferase: AWM73_04865.
3) From the substrate of step 1: Acetyl-CoA => Acetyl-[acyl-carrier protein]. Reaction R01624.
4) Acetyl-[acyl-carrier protein] + Malonyl-[acyl-carrier protein] => Acetoacetyl-[acp]. Reaction R04355 (AWM73_04855), as in step 1 of reaction sequence 1.
* Alternative to steps 3-4: Acetyl-CoA + Malonyl-[acyl-carrier protein] => Acetoacetyl-[acp]. Acetyl-CoA + Malonyl-[acyl-carrier protein] <=> Acetoacetyl-[acp] + CoA + CO2 (R10707, EC 2.3.1.180). Catalysed by 3-oxoacyl-[acyl-carrier-protein] synthase III: AWM73_04880.

Further reactions
* 3-Oxohexanoyl-CoA <=> Butanoyl-CoA + Acetyl-CoA. Acetyl-CoA + Butanoyl-CoA <=> CoA + 3-Oxohexanoyl-CoA (R01177, EC 2.3.1.9). Catalysed by acetyl-CoA C-acetyltransferase: AWM73_04105.
* Acetoacetyl-CoA <=> Acetyl-CoA. 2 Acetyl-CoA <=> CoA + Acetoacetyl-CoA (R00238, EC 2.3.1.9). Catalysed by acetyl-CoA C-acetyltransferase: AWM73_04105.
* Hexadecanoyl-[acp] => 3-Oxostearoyl-[acp]. Hexadecanoyl-[acp] + Malonyl-[acyl-carrier protein] <=> 3-Oxostearoyl-[acp] + Acyl-carrier protein + CO2 (R07762, EC 2.3.1.179). Catalysed by 3-oxoacyl-[acyl-carrier-protein] synthase II: AWM73_04855.
* 3-Oxostearoyl-[acp] => (3R)-3-Hydroxyoctadecanoyl-[acyl-carrier protein]. 3-Oxostearoyl-[acp] + NADPH + H+ <=> (3R)-3-Hydroxyoctadecanoyl-[acyl-carrier protein] + NADP+ (R07763, EC 1.1.1.100). Catalysed by 3-oxoacyl-[acyl-carrier protein] reductase: AWM73_02440, AWM73_04090, AWM73_04860, AWM73_07955.
* (3R)-3-Hydroxyoctadecanoyl-[acyl-carrier protein] => (2E)-Octadecenoyl-[acp]. (3R)-3-Hydroxyoctadecanoyl-[acyl-carrier protein] <=> (2E)-Octadecenoyl-[acp] + H2O (R07764, EC 2.3.1.-, 4.2.1.-). Catalysed by 3-hydroxyacyl-[acyl-carrier-protein] dehydratase: AWM73_04845.
* (2E)-Octadecenoyl-[acp] => Octadecanoyl-[acyl-carrier protein]. (2E)-Octadecenoyl-[acp] + NADH + H+ <=> Octadecanoyl-[acyl-carrier protein] + NAD+ (R07765, EC 1.3.1.9). Catalysed by enoyl-[acyl-carrier protein] reductase II: AWM73_04870, AWM73_08280.

Name of this pathway: Fatty acid metabolism - Aerococcus urinae
KEGG pathway aun01212
Class: Pathway map

Modules complete in this genome
* Fatty acid biosynthesis, elongation (M00083)
